487.517 (emmamglass/Bacterial_Pathogens_GENRE_Database): Cyanoamino acid metabolism
Organism: Neisseria meningitidis
3 reactions and 2 genes.
The model file names no subsystems; reactions are grouped by the subsystem or pathway that their identifiers have in BiGG, VMH, KEGG or MetaCyc, so a group may be only a fragment of its pathway.
Gene identifiers with a prefix, such as nms:NMBM01240355_1028, appear to be sequence matches in KEGG and can belong to other species.

1. (5-Glutamyl)-peptide:amino-acid 5-glutamyltransferase, EC 2.3.2.2
   L-3-Cyanoalanine + L-Glutamate <=> gamma-Glutamyl-beta-cyanoalanine + H2O  (cytosol)
   Genes: nms:NMBM01240355_1028

2. alpha-Aminopropiononitrile aminohydrolase, EC 3.5.5.1
   alpha-Aminopropiononitrile + 2 H2O + H+ <=> NH3 + D-Alanine  (cytosol)
   Genes: pse:NH8B_1273

3. gamma-Amino-gamma-cyanobutanoate aminohydrolase, EC 3.5.5.1
   4-Amino-4-cyanobutanoic acid + 2 H2O <=> NH3 + D-Glutamate  (cytosol)
   Genes: pse:NH8B_1273

Genes: nms:NMBM01240355_1028, pse:NH8B_1273